Vitamin E metabolism in Homo sapiens
Subsystem of blankName (saracardoso/Metabolic_Models), a genome-scale metabolic model of Homo sapiens. It holds 45 reactions and 55 genes.

1. MAR06426, EC 1.14.13.30
   alpha-tocotrienol + H+ + NADPH + O2 => 13-hydroxy-alpha-tocotrienol + H2O + NADP+  (cytosol)
   Genes: CYP4F11 or CYP4F22 or CYP4F2 or CYP4F8 or CYP4F3
   Evidence: PMID 11997390, 10191290, 12368403, 11997390, 10191290, 12368403
   MetaNetX MNXR103914

2. MAR06428, EC 1.14.13.30
   13-hydroxy-alpha-tocotrienol + H+ + 2 NADPH + 2 O2 => 13-carboxy-alpha-tocotrienol + 3 H2O + 2 NADP+  (cytosol)
   Genes: CYP4F11 or CYP4F22 or CYP4F2 or CYP4F8 or CYP4F3
   Evidence: PMID 10191290, 11997390, 12368403, 11997390, 12368403, 10191290
   MetaNetX MNXR103886

3. MAR06427, EC 1.14.13.30
   alpha-tocotrienol + H+ + NADPH + O2 => 13-hydroxy-alpha-tocotrienol + H2O + NADP+  (endoplasmic reticulum)
   Genes: CYP4F11 or CYP4F22 or CYP4F2 or CYP4F8 or CYP4F3
   Evidence: PMID 11997390, 10191290, 12368403, 11997390, 10191290, 12368403
   MetaNetX MNXR103914 Closed in the default model.

4. MAR06429, EC 1.14.13.30
   13-hydroxy-alpha-tocotrienol + H+ + 2 NADPH + 2 O2 => 13-carboxy-alpha-tocotrienol + 3 H2O + 2 NADP+  (endoplasmic reticulum)
   Genes: CYP4F11 or CYP4F22 or CYP4F2 or CYP4F8 or CYP4F3
   Evidence: PMID 10191290, 11997390, 12368403, 11997390, 12368403, 10191290
   MetaNetX MNXR103886 Closed in the default model.

5. MAR06432, EC 1.1.1.35, 1.3.3.6, 2.3.1.154, 2.3.1.16, 3.1.2.2, 4.2.1.17, 5.1.99.4, 6.2.1.-
   13-carboxy-alpha-tocotrienol + ATP + CoA + 2 H2O + NAD+ => 11-carboxy-alpha-tocotrienol + AMP + 2 H+ + NADH + PPi + propanoyl-CoA  (mitochondria)
   Genes: ACAA1 or HSD17B10 or HADHA or ACOX3 or ACOT7 or ACOT8 or ACOT2 or ECHS1 or SLC27A1 or HSD17B4 or BAAT or HADHB or HADH or SLC27A2 or SLC27A3 or AASDH or ACOX1 or ACSF2 or SLC27A4 or ACAA2 or ACSF3 or ACOT4 or ACOT1 or AMACR

6. MAR06433, EC 1.1.1.35, 1.3.1.34, 1.3.3.6, 2.3.1.16, 3.1.2.2, 3.1.2.27, 4.2.1.17, 5.1.99.4, 5.3.3.8, 6.2.1.-
   11-carboxy-alpha-tocotrienol + ATP + CoA + 2 H2O + NAD+ + O2 => 9-carboxy-alpha-tocotrienol + acetyl-CoA + AMP + 2 H+ + H2O2 + NADH + PPi  (mitochondria)
   Genes: ACAA1 or HSD17B10 or HADHA or ACOX3 or ACOT7 or ACOT8 or DECR1 or ACOT2 or ECHS1 or SLC27A1 or HSD17B4 or BAAT or HADHB or HADH or SLC27A2 or SLC27A3 or AASDH or ACOX1 or ACSF2 or SLC27A4 or ACAA2 or ECI1 or ACSF3 or ACOT4 or ACOT1 or ECI2 or AMACR or DECR2

7. MAR06434
   9-carboxy-alpha-tocotrienol + ATP + CoA + 2 H2O + NAD+ => 7-carboxy-alpha-tocotrienol + AMP + 2 H+ + NADH + PPi + propanoyl-CoA  (mitochondria)

8. MAR06435, EC 1.1.1.35, 1.3.1.34, 1.3.3.6, 2.3.1.16, 3.1.2.2, 3.1.2.27, 4.2.1.17, 5.1.99.4, 5.3.3.8, 6.2.1.-
   7-carboxy-alpha-tocotrienol + ATP + CoA + 2 H2O + O2 => 5-carboxy-alpha-chromanol + acetyl-CoA + AMP + H+ + H2O2 + PPi  (mitochondria)
   Genes: ACAA1 or HSD17B10 or HADHA or ACOX3 or ACOT7 or ACOT8 or DECR1 or ACOT2 or ECHS1 or SLC27A1 or HSD17B4 or BAAT or HADHB or HADH or SLC27A2 or SLC27A3 or AASDH or ACOX1 or ACSF2 or SLC27A4 or ACAA2 or ECI1 or ACSF3 or ACOT4 or ACOT1 or ECI2 or AMACR or DECR2

9. MAR06436, EC 1.1.1.35, 1.3.3.6, 2.3.1.154, 2.3.1.16, 3.1.2.2, 4.2.1.17, 5.1.99.4, 6.2.1.-
   5-carboxy-alpha-chromanol + ATP + CoA + 2 H2O + NAD+ + O2 => 3-carboxy-alpha-chromanol + AMP + 2 H+ + H2O2 + NADH + PPi + propanoyl-CoA  (mitochondria)
   Genes: ACAA1 or HSD17B10 or HADHA or ACOX3 or ACOT7 or ACOT8 or ACOT2 or ECHS1 or SLC27A1 or HSD17B4 or BAAT or HADHB or HADH or SLC27A2 or SLC27A3 or AASDH or ACOX1 or ACSF2 or SLC27A4 or ACAA2 or ACSF3 or ACOT4 or ACOT1 or AMACR

10. MAR06441, EC 1.14.13.30
   gamma-tocotrienol + H+ + NADPH + O2 => 13-hydroxy-gamma-tocotrienol + H2O + NADP+  (cytosol)
   Genes: CYP4F11 or CYP4F22 or CYP4F2 or CYP4F8 or CYP4F3
   Evidence: PMID 11997390, 10191290, 12368403, 11997390, 10191290, 12368403

11. MAR06443, EC 1.14.13.30
   13-hydroxy-gamma-tocotrienol + H+ + 2 NADPH + 2 O2 => 13-carboxy-gamma-tocotrienol + 3 H2O + 2 NADP+  (cytosol)
   Genes: CYP4F11 or CYP4F22 or CYP4F2 or CYP4F8 or CYP4F3
   Evidence: PMID 11997390, 10191290, 12368403, 11997390, 10191290, 12368403
   MetaNetX MNXR103906

12. MAR06442, EC 1.14.13.30
   gamma-tocotrienol + H+ + NADPH + O2 => 13-hydroxy-gamma-tocotrienol + H2O + NADP+  (endoplasmic reticulum)
   Genes: CYP4F11 or CYP4F22 or CYP4F2 or CYP4F8 or CYP4F3
   Evidence: PMID 11997390, 10191290, 12368403, 11997390, 10191290, 12368403 Closed in the default model.

13. MAR06444, EC 1.14.13.30
   13-hydroxy-gamma-tocotrienol + H+ + 2 NADPH + 2 O2 => 13-carboxy-gamma-tocotrienol + 3 H2O + 2 NADP+  (endoplasmic reticulum)
   Genes: CYP4F11 or CYP4F22 or CYP4F2 or CYP4F8 or CYP4F3
   Evidence: PMID 11997390, 10191290, 12368403, 11997390, 10191290, 12368403
   MetaNetX MNXR103906 Closed in the default model.

14. MAR06447
   13-carboxy-gamma-tocotrienol + ATP + CoA + 2 H2O + NAD+ => 11-carboxy-gamma-tocotrienol + AMP + 2 H+ + NADH + PPi + propanoyl-CoA  (mitochondria)

15. MAR06448, EC 1.1.1.35, 1.3.1.34, 1.3.3.6, 2.3.1.16, 3.1.2.2, 3.1.2.27, 4.2.1.17, 5.1.99.4, 5.3.3.8, 6.2.1.-
   11-carboxy-gamma-tocotrienol + ATP + CoA + 2 H2O + NAD+ + O2 => 9-carboxy-gamma-tocotrienol + acetyl-CoA + AMP + 2 H+ + H2O2 + NADH + PPi  (mitochondria)
   Genes: ACAA1 or HSD17B10 or HADHA or ACOX3 or ACOT7 or ACOT8 or DECR1 or ACOT2 or ECHS1 or SLC27A1 or HSD17B4 or BAAT or HADHB or HADH or SLC27A2 or SLC27A3 or AASDH or ACOX1 or ACSF2 or SLC27A4 or ACAA2 or ECI1 or ACSF3 or ACOT4 or ACOT1 or ECI2 or AMACR or DECR2

16. MAR06450, EC 1.1.1.35, 1.3.3.6, 2.3.1.154, 2.3.1.16, 3.1.2.2, 4.2.1.17, 5.1.99.4, 6.2.1.-
   9-carboxy-gamma-tocotrienol + ATP + CoA + 2 H2O + NAD+ => 7-carboxy-gamma-tocotrienol + AMP + 2 H+ + NADH + PPi + propanoyl-CoA  (mitochondria)
   Genes: ACAA1 or HSD17B10 or HADHA or ACOX3 or ACOT7 or ACOT8 or ACOT2 or ECHS1 or SLC27A1 or HSD17B4 or BAAT or HADHB or HADH or SLC27A2 or SLC27A3 or AASDH or ACOX1 or ACSF2 or SLC27A4 or ACAA2 or ACSF3 or ACOT4 or ACOT1 or AMACR

17. MAR06451, EC 1.1.1.35, 1.3.1.34, 1.3.3.6, 2.3.1.16, 3.1.2.2, 3.1.2.27, 4.2.1.17, 5.1.99.4, 5.3.3.8, 6.2.1.-
   7-carboxy-gamma-tocotrienol + ATP + CoA + 2 H2O + O2 => 5-carboxy-gamma-chromanol + acetyl-CoA + AMP + H+ + H2O2 + PPi  (mitochondria)
   Genes: ACAA1 or HSD17B10 or HADHA or ACOX3 or ACOT7 or ACOT8 or DECR1 or ACOT2 or ECHS1 or SLC27A1 or HSD17B4 or BAAT or HADHB or HADH or SLC27A2 or SLC27A3 or AASDH or ACOX1 or ACSF2 or SLC27A4 or ACAA2 or ECI1 or ACSF3 or ACOT4 or ACOT1 or ECI2 or AMACR or DECR2

18. MAR06453, EC 1.1.1.35, 1.3.3.6, 2.3.1.154, 2.3.1.16, 3.1.2.2, 4.2.1.17, 5.1.99.4, 6.2.1.-
   5-carboxy-gamma-chromanol + ATP + CoA + 2 H2O + NAD+ + O2 => AMP + gamma-carboxyethyl-hydroxychroman + 2 H+ + H2O2 + NADH + PPi + propanoyl-CoA  (mitochondria)
   Genes: ACAA1 or HSD17B10 or HADHA or ACOX3 or ACOT7 or ACOT8 or ACOT2 or ECHS1 or SLC27A1 or HSD17B4 or BAAT or HADHB or HADH or SLC27A2 or SLC27A3 or AASDH or ACOX1 or ACSF2 or SLC27A4 or ACAA2 or ACSF3 or ACOT4 or ACOT1 or AMACR

19. MAR06459
   5-nitro-gamma-tocopherol <=> gamma-tocopheroxyl-radical + nitrite  (cytosol)
   Evidence: PMID 11890747, 9789014
   MetaNetX MNXR103719

20. MAR06456
   gamma-tocopheroxyl-radical + H+ <=> gamma-tocopherol  (cytosol)
   Evidence: PMID 9789014

21. MAR06460
   5-nitro-gamma-tocopherol + H2O <=> gamma-tocopherol + H+ + peroxynitrite  (cytosol)
   Evidence: PMID 11890747
   MetaNetX MNXR103760

22. MAR06464, EC 1.14.13.30
   gamma-tocopherol + H+ + NADPH + O2 => 13-hydroxy-gamma-tocopherol + H2O + NADP+  (cytosol)
   Genes: CYP4F11 or CYP4F22 or CYP4F2 or CYP4F8 or CYP4F3
   Evidence: PMID 11997390
   Rhea 45113, 45112; MetaNetX MNXR103661

23. MAR06466, EC 1.14.13.30
   13-hydroxy-gamma-tocopherol + H+ + 2 NADPH + 2 O2 => 13-carboxy-gamma-tocopherol + 3 H2O + 2 NADP+  (cytosol)
   Genes: CYP4F11 or CYP4F22 or CYP4F2 or CYP4F8 or CYP4F3
   Evidence: PMID 11997390
   MetaNetX MNXR103666

24. RE3636C (MAR04007), EC 1.3.3.6
   gamma-tocopheroxyl-radical + H2O => 8alpha-hydroxy-gamma-tocopherone + H+  (cytosol)
   Evidence: PMID 10385606, 11722951, 9789014
   MetaNetX MNXR103991 Closed in the default model.

25. MAR06457
   8alpha-hydroxy-gamma-tocopherone => gamma-tocopheroxyl-radical + hydroxide  (cytosol)
   Evidence: PMID 10385606, 9789014, 11722951
   MetaNetX MNXR103991 Closed in the default model.

26. MAR06465, EC 1.14.13.30
   gamma-tocopherol + H+ + NADPH + O2 => 13-hydroxy-gamma-tocopherol + H2O + NADP+  (endoplasmic reticulum)
   Genes: CYP4F11 or CYP4F22 or CYP4F2 or CYP4F8 or CYP4F3
   Evidence: PMID 11997390
   Rhea 45113, 45112; MetaNetX MNXR103661 Closed in the default model.

27. MAR06467, EC 1.14.13.30
   13-hydroxy-gamma-tocopherol + H+ + 2 NADPH + 2 O2 => 13-carboxy-gamma-tocopherol + 3 H2O + 2 NADP+  (endoplasmic reticulum)
   Genes: CYP4F11 or CYP4F22 or CYP4F2 or CYP4F8 or CYP4F3
   Evidence: PMID 11997390
   MetaNetX MNXR103666 Closed in the default model.

28. MAR06470
   13-carboxy-gamma-tocopherol + ATP + CoA + 2 H2O + NAD+ + O2 => 11-carboxy-gamma-chromanol + AMP + 2 H+ + H2O2 + NADH + PPi + propanoyl-CoA  (mitochondria)

29. MAR06471, EC 1.1.1.35, 1.3.3.6, 2.3.1.154, 2.3.1.16, 3.1.2.2, 4.2.1.17, 5.1.99.4, 6.2.1.-
   11-carboxy-gamma-chromanol + ATP + CoA + 2 H2O + NAD+ + O2 => 9-carboxy-gamma-chromanol + acetyl-CoA + AMP + 2 H+ + H2O2 + NADH + PPi  (mitochondria)
   Genes: ACAA1 or HSD17B10 or HADHA or ACOX3 or ACOT7 or ACOT8 or ACOT2 or ECHS1 or SLC27A1 or HSD17B4 or BAAT or HADHB or HADH or SLC27A2 or SLC27A3 or AASDH or ACOX1 or ACSF2 or SLC27A4 or ACAA2 or ACSF3 or ACOT4 or ACOT1 or AMACR

30. MAR06472, EC 1.1.1.35, 1.3.3.6, 2.3.1.154, 2.3.1.16, 3.1.2.2, 4.2.1.17, 5.1.99.4, 6.2.1.-
   9-carboxy-gamma-chromanol + ATP + CoA + 2 H2O + NAD+ + O2 => 7-carboxy-gamma-chromanol + AMP + 2 H+ + H2O2 + NADH + PPi + propanoyl-CoA  (mitochondria)
   Genes: ACAA1 or HSD17B10 or HADHA or ACOX3 or ACOT7 or ACOT8 or ACOT2 or ECHS1 or SLC27A1 or HSD17B4 or BAAT or HADHB or HADH or SLC27A2 or SLC27A3 or AASDH or ACOX1 or ACSF2 or SLC27A4 or ACAA2 or ACSF3 or ACOT4 or ACOT1 or AMACR

31. MAR06473, EC 1.1.1.35, 1.3.3.6, 2.3.1.154, 2.3.1.16, 3.1.2.2, 4.2.1.17, 5.1.99.4, 6.2.1.-
   7-carboxy-gamma-chromanol + ATP + CoA + 2 H2O + NAD+ + O2 => 5-carboxy-gamma-chromanol + acetyl-CoA + AMP + 2 H+ + H2O2 + NADH + PPi  (mitochondria)
   Genes: ACAA1 or HSD17B10 or HADHA or ACOX3 or ACOT7 or ACOT8 or ACOT2 or ECHS1 or SLC27A1 or HSD17B4 or BAAT or HADHB or HADH or SLC27A2 or SLC27A3 or AASDH or ACOX1 or ACSF2 or SLC27A4 or ACAA2 or ACSF3 or ACOT4 or ACOT1 or AMACR

32. MAR06476, EC 1.14.13.30
   alpha-tocopherol + H+ + NADPH + O2 => 13-hydroxy-alpha-tocopherol + H2O + NADP+  (cytosol)
   Genes: CYP4F11 or CYP4F22 or CYP4F2 or CYP4F8 or CYP4F3
   Evidence: PMID 11997390
   MetaNetX MNXR103665

33. MAR06478, EC 1.14.13.30
   13-hydroxy-alpha-tocopherol + H+ + 2 NADPH + 2 O2 => 13-carboxy-alpha-tocopherol + 3 H2O + 2 NADP+  (cytosol)
   Genes: CYP4F11 or CYP4F22 or CYP4F2 or CYP4F8 or CYP4F3
   Evidence: PMID 11997390
   MetaNetX MNXR103662

34. MAR06500
   alpha-tocopheryl hydroquinone [cytosol] + ubiquinone [mitochondria] => alpha-tocopheryl quinone [cytosol] + ubiquinol [mitochondria]
   Evidence: PMID 9223282, 9223282
   MetaNetX MNXR103652 Closed in the default model.

35. MAR06477, EC 1.14.13.30
   alpha-tocopherol + H+ + NADPH + O2 => 13-hydroxy-alpha-tocopherol + H2O + NADP+  (endoplasmic reticulum)
   Genes: CYP4F11 or CYP4F22 or CYP4F2 or CYP4F8 or CYP4F3
   Evidence: PMID 11997390
   MetaNetX MNXR103665 Closed in the default model.

36. MAR06479, EC 1.14.13.30
   13-hydroxy-alpha-tocopherol + H+ + 2 NADPH + 2 O2 => 13-carboxy-alpha-tocopherol + 3 H2O + 2 NADP+  (endoplasmic reticulum)
   Genes: CYP4F11 or CYP4F22 or CYP4F2 or CYP4F8 or CYP4F3
   Evidence: PMID 11997390
   MetaNetX MNXR103662 Closed in the default model.

37. MAR06482
   13-carboxy-alpha-tocopherol + ATP + CoA + 2 H2O + NAD+ + O2 => 11-carboxy-alpha-chromanol + AMP + 2 H+ + H2O2 + NADH + PPi + propanoyl-CoA  (mitochondria)

38. MAR06484, EC 1.1.1.35, 1.3.3.6, 2.3.1.154, 2.3.1.16, 3.1.2.2, 4.2.1.17, 5.1.99.4, 6.2.1.-
   11-carboxy-alpha-chromanol + ATP + CoA + 2 H2O + NAD+ + O2 => 9-carboxy-alpha-chromanol + acetyl-CoA + AMP + 2 H+ + H2O2 + NADH + PPi  (mitochondria)
   Genes: ACAA1 or HSD17B10 or HADHA or ACOX3 or ACOT7 or ACOT8 or ACOT2 or ECHS1 or SLC27A1 or HSD17B4 or BAAT or HADHB or HADH or SLC27A2 or SLC27A3 or AASDH or ACOX1 or ACSF2 or SLC27A4 or ACAA2 or ACSF3 or ACOT4 or ACOT1 or AMACR

39. MAR06486, EC 1.1.1.35, 1.3.3.6, 2.3.1.154, 2.3.1.16, 3.1.2.2, 4.2.1.17, 5.1.99.4, 6.2.1.-
   9-carboxy-alpha-chromanol + ATP + CoA + 2 H2O + NAD+ + O2 => 7-carboxy-alpha-chromanol + AMP + 2 H+ + H2O2 + NADH + PPi + propanoyl-CoA  (mitochondria)
   Genes: ACAA1 or HSD17B10 or HADHA or ACOX3 or ACOT7 or ACOT8 or ACOT2 or ECHS1 or SLC27A1 or HSD17B4 or BAAT or HADHB or HADH or SLC27A2 or SLC27A3 or AASDH or ACOX1 or ACSF2 or SLC27A4 or ACAA2 or ACSF3 or ACOT4 or ACOT1 or AMACR

40. MAR06488
   7-carboxy-alpha-chromanol + ATP + CoA + 2 H2O + NAD+ + O2 => 5-carboxy-alpha-chromanol + acetyl-CoA + AMP + 2 H+ + H2O2 + NADH + PPi  (mitochondria)

41. RE2327C (MAR03047), EC 1.14.99.10
   alpha-tocopheryl hydroquinone + ubiquinone => alpha-tocopheryl quinone + ubiquinol  (cytosol)
   Evidence: PMID 9223282
   MetaNetX MNXR103652 Closed in the default model.

42. MAR06490, EC 2.4.1.17
   gamma-carboxyethyl-hydroxychroman + UDP-glucuronate => gamma-CEHC-glucuronide + UDP  (cytosol)
   Genes: UGT2B10 or UGT2A3 or UGT2B28 or UGT3A1 or UGT2B4 or UGT1A6 or UGT3A2 or UGT2B7 or UGT2A1 or UGT2B15 or UGT2B17 or UGT2B11 or UGT1A5 or UGT1A9 or UGT1A1 or UGT1A8 or UGT1A10 or UGT1A3 or UGT1A7 or UGT1A4
   Evidence: PMID 10191290 Closed in the default model.

43. MAR06492, EC 3.2.1.31
   gamma-CEHC-glucuronide + H2O <=> gamma-carboxyethyl-hydroxychroman + glucuronate + H+  (cytosol)
   Genes: KL or GUSB
   Evidence: PMID 10191290, 10191290

44. MAR06495, EC 2.4.1.17
   3-carboxy-alpha-chromanol + UDP-glucuronate => alpha-CEHC-glucuronide + UDP  (cytosol)
   Genes: UGT2B10 or UGT2A3 or UGT2B28 or UGT3A1 or UGT2B4 or UGT1A6 or UGT3A2 or UGT2B7 or UGT2A1 or UGT2B15 or UGT2B17 or UGT2B11 or UGT1A5 or UGT1A9 or UGT1A1 or UGT1A8 or UGT1A10 or UGT1A3 or UGT1A7 or UGT1A4
   Evidence: PMID 10191290 Closed in the default model.

45. MAR06496, EC 3.2.1.31
   alpha-CEHC-glucuronide + H2O => 3-carboxy-alpha-chromanol + glucuronate + H+  (cytosol)
   Genes: KL or GUSB
   Evidence: PMID 10191290, 11818531, 11087858, 10690708 Closed in the default model.